Fatty acid oxidation in Bacteroides eggerthii 1 2 48FAA
Subsystem of AGORA2 Bacteroides eggerthii 1 2 48FAA, a genome-scale metabolic model of Bacteroides eggerthii 1 2 48FAA, version 2.01. It holds 3 reactions and 4 genes.

- Acetyl-CoA + ATP + Bicarbonate → ADP + proton + Malonyl-CoA + hydrogenphosphate in the cytosol. Acetyl Coenzyme A Carboxylase (EC 6.4.1.2), encoded by 665953.3.peg.2398.
- acyl carrier protein + Malonyl-CoA ⇌ Coenzyme A + Malonyl-[acyl-carrier protein] in the cytosol. Malonyl Coenzyme A-Acp Transacylase (EC 2.3.1.85), encoded by 665953.3.peg.3506.
- acyl carrier protein + Acetyl-CoA ⇌ Acetyl-ACP + Coenzyme A in the cytosol. Acetyl Coenzyme A Acp Transacylase (EC 2.3.1.38), encoded by 665953.3.peg.2092 and 665953.3.peg.902.